# Biosynthesis of secondary metabolites - Amedibacterium intestinale JCM 30884 (part 2 of 2)
KEGG pathway aarg01110
Organism: Amedibacterium intestinale JCM 30884 (Prokaryotes > Bacteria > other Bacillota > Amedibacterium)
The steps and any description are KEGG's general ones. This genome's genes are matched to them by orthology.

Further reactions:
  Dimethylallyl diphosphate <=> tRNA containing 6-isopentenyladenosine. Dimethylallyl diphosphate + tRNA adenine <=> Diphosphate + tRNA containing 6-isopentenyladenosine (R01122, EC 2.5.1.75). Catalysed by tRNA dimethylallyltransferase: miaA (Aargi30884_21320).
  Dimethylallyl diphosphate <=> 1-Hydroxy-2-methyl-2-butenyl 4-diphosphate. Dimethylallyl diphosphate + 2 Oxidized ferredoxin + H2O <=> 1-Hydroxy-2-methyl-2-butenyl 4-diphosphate + 2 Reduced ferredoxin + 2 H+ (R08210, EC 1.17.7.4). Catalysed by 4-hydroxy-3-methylbut-2-en-1-yl diphosphate reductase: ispH.
  L-Glutamate <=> 2-Oxoglutarate. 2 L-Glutamate + NADP+ <=> L-Glutamine + 2-Oxoglutarate + NADPH + H+ (R00114, EC 1.4.1.13). Catalysed by glutamate synthase (NADPH) small chain: aspB_1 (Aargi30884_05840).
  3-Phospho-D-glycerate <=> 3-Phospho-D-glyceroyl phosphate. ATP + 3-Phospho-D-glycerate <=> ADP + 3-Phospho-D-glyceroyl phosphate (R01512, EC 2.7.2.3). Catalysed by phosphoglycerate kinase: pgk (Aargi30884_26590).
  L-Serine <=> Pyruvate. L-Serine <=> Pyruvate + Ammonia (R00220, EC 4.3.1.17, 4.3.1.19). Catalysed by L-serine dehydratase: sdaB (Aargi30884_03840); threonine dehydratase: Aargi30884_10740.
  L-Cystathionine <=> L-Homocysteine. L-Cystathionine + H2O <=> L-Homocysteine + Ammonia + Pyruvate (R01286, EC 4.4.1.13). Catalysed by cysteine-S-conjugate beta-lyase: Aargi30884_19780, malY (Aargi30884_25720).
  D-Glycerate <=> 2-Phospho-D-glycerate. D-Glycerate + ATP <=> 2-Phospho-D-glycerate + ADP (R08572, EC 2.7.1.165). Catalysed by glycerate 2-kinase: Aargi30884_29320.
  2-Phospho-D-glycerate <=> Phosphoenolpyruvate. 2-Phospho-D-glycerate <=> Phosphoenolpyruvate + H2O (R00658, EC 4.2.1.11). Catalysed by enolase 1/2/3: eno (Aargi30884_14090).
  2-Phospho-D-glycerate <=> 3-Phospho-D-glycerate (R01518, EC 5.4.2.12). Catalysed by 2,3-bisphosphoglycerate-independent phosphoglycerate mutase: gpmI (Aargi30884_24000).
  Ammonia <=> L-Glutamine. L-Glutamine + H2O <=> L-Glutamate + Ammonia (R00256, EC 6.3.5.5). Catalysed by carbamoyl-phosphate synthase large subunit: carB; carbamoyl-phosphate synthase small subunit: carA.
  L-Proline <=> (S)-1-Pyrroline-5-carboxylate. L-Proline + NAD+ <=> (S)-1-Pyrroline-5-carboxylate + NADH + H+ (R01248, EC 1.5.1.2). Catalysed by pyrroline-5-carboxylate reductase: proC (Aargi30884_27270).
  L-Proline <=> (S)-1-Pyrroline-5-carboxylate. L-Proline + NADP+ <=> (S)-1-Pyrroline-5-carboxylate + NADPH + H+ (R01251, EC 1.5.1.2). Catalysed by pyrroline-5-carboxylate reductase: proC.
  ATP + Glycerol <=> ADP + sn-Glycerol 3-phosphate (R00847, EC 2.7.1.30). Catalysed by glycerol kinase: glpK (Aargi30884_09430).
  Links D-Glyceraldehyde and D-Glycerate. D-Glyceraldehyde + NAD+ + H2O <=> D-Glycerate + NADH + H+ (R01752, EC 1.2.1.3). Catalysed by aldehyde dehydrogenase (NAD+): Aargi30884_10040.
  CDP-diacylglycerol <=> Phosphatidylserine. CDP-diacylglycerol + L-Serine <=> CMP + Phosphatidylserine (R01800, EC 2.7.8.8). Catalysed by CDP-diacylglycerol---serine O-phosphatidyltransferase: Aargi30884_08360.
  Phosphatidate <=> CDP-diacylglycerol. CTP + Phosphatidate <=> Diphosphate + CDP-diacylglycerol (R01799, EC 2.7.7.41). Catalysed by phosphatidate cytidylyltransferase: Aargi30884_06890.
  sn-Glycerol 3-phosphate <=> Glycerone phosphate. sn-Glycerol 3-phosphate + NAD+ <=> Glycerone phosphate + NADH + H+ (R00842, EC 1.1.1.94). Catalysed by glycerol-3-phosphate dehydrogenase (NAD(P)+): gpsA (Aargi30884_26830).
  sn-Glycerol 3-phosphate <=> Glycerone phosphate. sn-Glycerol 3-phosphate + NADP+ <=> Glycerone phosphate + NADPH + H+ (R00844, EC 1.1.1.94). Catalysed by glycerol-3-phosphate dehydrogenase (NAD(P)+): gpsA.
  sn-Glycerol 3-phosphate <=> 1-Acyl-sn-glycerol 3-phosphate. Acyl phosphate + sn-Glycerol 3-phosphate <=> 1-Acyl-sn-glycerol 3-phosphate + Orthophosphate (R12241, EC 2.3.1.275). Catalysed by acyl phosphate:glycerol-3-phosphate acyltransferase: plsY (Aargi30884_04240).
  D-Ribulose 5-phosphate <=> D-Xylulose 5-phosphate (R01529, EC 5.1.3.1). Catalysed by ribulose-phosphate 3-epimerase: Aargi30884_10220.
  D-Fructose 6-phosphate <=> D-Fructose 1,6-bisphosphate. ATP + D-Fructose 6-phosphate <=> ADP + D-Fructose 1,6-bisphosphate (R00756, EC 2.7.1.11). Catalysed by 6-phosphofructokinase 1: pfkA (Aargi30884_02960).
  D-Fructose 1,6-bisphosphate <=> Glycerone phosphate + D-Glyceraldehyde 3-phosphate (R01068, EC 4.1.2.13). Catalysed by fructose-bisphosphate aldolase, class II: Aargi30884_22730, Aargi30884_22740, Aargi30884_23850.
  D-Glyceraldehyde 3-phosphate <=> Glycerone phosphate (R01015, EC 5.3.1.1). Catalysed by triosephosphate isomerase (TIM): tpiA (Aargi30884_26600).
  D-Glyceraldehyde 3-phosphate <=> 3-Phospho-D-glyceroyl phosphate. D-Glyceraldehyde 3-phosphate + Orthophosphate + NAD+ <=> 3-Phospho-D-glyceroyl phosphate + NADH + H+ (R01061, EC 1.2.1.12). Catalysed by glyceraldehyde 3-phosphate dehydrogenase (phosphorylating): gapA (Aargi30884_14200).
  D-Glyceraldehyde 3-phosphate + D-Fructose 6-phosphate <=> D-Erythrose 4-phosphate + D-Xylulose 5-phosphate. D-Fructose 6-phosphate + D-Glyceraldehyde 3-phosphate <=> D-Erythrose 4-phosphate + D-Xylulose 5-phosphate (R01067, EC 2.2.1.1). Catalysed by transketolase: Aargi30884_11320, tkt (Aargi30884_11330).
  D-Glyceraldehyde 3-phosphate + Sedoheptulose 7-phosphate <=> D-Xylulose 5-phosphate + D-Ribose 5-phosphate. Sedoheptulose 7-phosphate + D-Glyceraldehyde 3-phosphate <=> D-Ribose 5-phosphate + D-Xylulose 5-phosphate (R01641, EC 2.2.1.1). Catalysed by transketolase: Aargi30884_11320, tkt.
  D-Ribose 5-phosphate <=> 5-Phospho-alpha-D-ribose 1-diphosphate. ATP + D-Ribose 5-phosphate <=> AMP + 5-Phospho-alpha-D-ribose 1-diphosphate (R01049, EC 2.7.6.1). Catalysed by ribose-phosphate pyrophosphokinase: prs (Aargi30884_22300).
  D-Ribose 5-phosphate <=> D-Ribulose 5-phosphate (R01056, EC 5.3.1.6). Catalysed by ribose 5-phosphate isomerase B: ywlF (Aargi30884_18770).
  D-Fructose 6-phosphate <=> D-Fructose 1,6-bisphosphate. Diphosphate + D-Fructose 6-phosphate <=> Orthophosphate + D-Fructose 1,6-bisphosphate (R00764, EC 2.7.1.90). Catalysed by diphosphate-dependent phosphofructokinase: pfp (Aargi30884_13470).
  2,3,4,5-Tetrahydrodipicolinate <=> N-Acetyl-L-2-amino-6-oxopimelate. 2,3,4,5-Tetrahydrodipicolinate + Acetyl-CoA + H2O <=> N-Acetyl-L-2-amino-6-oxopimelate + CoA (R04364, EC 2.3.1.89). Catalysed by tetrahydrodipicolinate N-acetyltransferase: dapH (Aargi30884_21800).
  Prephenate <=> 3-(4-Hydroxyphenyl)pyruvate. Prephenate + NAD+ <=> 3-(4-Hydroxyphenyl)pyruvate + CO2 + NADH + H+ (R01728, EC 1.3.1.12). Catalysed by prephenate dehydrogenase: Aargi30884_23440.
  (S)-Malate <=> Fumarate. (S)-Malate <=> Fumarate + H2O (R01082, EC 4.2.1.2). Catalysed by fumarate hydratase, class II: fumC (Aargi30884_13110).
  D-Glucose 1-phosphate <=> alpha-D-Glucose 6-phosphate (R00959, EC 5.4.2.2). Catalysed by phosphoglucomutase: pgcA (Aargi30884_26800).
  alpha-D-Glucose 6-phosphate <=> beta-D-Glucose 6-phosphate (R02739, EC 5.3.1.9). Catalysed by glucose-6-phosphate isomerase: pgi (Aargi30884_00530); glucose-6-phosphate isomerase, archaeal: Aargi30884_11600.
  beta-D-Glucose 6-phosphate <=> D-Glucono-1,5-lactone 6-phosphate. beta-D-Glucose 6-phosphate + NADP+ <=> D-Glucono-1,5-lactone 6-phosphate + NADPH + H+ (R02736, EC 1.1.1.363, 1.1.1.49). Catalysed by glucose-6-phosphate 1-dehydrogenase: zwf (Aargi30884_14380).
  D-Glucono-1,5-lactone 6-phosphate <=> 6-Phospho-D-gluconate. D-Glucono-1,5-lactone 6-phosphate + H2O <=> 6-Phospho-D-gluconate (R02035, EC 3.1.1.31). Catalysed by 6-phosphogluconolactonase: Aargi30884_14400.
  6-Phospho-D-gluconate <=> D-Ribulose 5-phosphate. 6-Phospho-D-gluconate + NADP+ <=> D-Ribulose 5-phosphate + CO2 + NADPH + H+ (R01528, EC 1.1.1.44). Catalysed by 6-phosphogluconate dehydrogenase: gnd (Aargi30884_14390).
  6-Phospho-D-gluconate <=> D-Ribulose 5-phosphate. 6-Phospho-D-gluconate + NAD+ <=> D-Ribulose 5-phosphate + CO2 + NADH + H+ (R10221, EC 1.1.1.343). Catalysed by 6-phosphogluconate dehydrogenase: gnd.
  beta-D-Glucose 6-phosphate <=> D-Glucono-1,5-lactone 6-phosphate. beta-D-Glucose 6-phosphate + NAD+ <=> D-Glucono-1,5-lactone 6-phosphate + NADH + H+ (R10907, EC 1.1.1.363). Catalysed by glucose-6-phosphate 1-dehydrogenase: zwf.
  alpha-D-Glucose 6-phosphate <=> beta-D-Fructose 6-phosphate (R02740, EC 5.3.1.9). Catalysed by glucose-6-phosphate isomerase: pgi; glucose-6-phosphate isomerase, archaeal: Aargi30884_11600.
  alpha-D-Glucose 6-phosphate <=> D-Fructose 6-phosphate (R13199, EC 5.3.1.9). Catalysed by glucose-6-phosphate isomerase: pgi; glucose-6-phosphate isomerase, archaeal: Aargi30884_11600.
  D-Glucose 1-phosphate <=> D-Glucose 6-phosphate (R08639, EC 5.4.2.2). Catalysed by phosphoglucomutase: pgcA.
  D-Glucose 6-phosphate <=> D-Glucose. ATP + D-Glucose <=> ADP + D-Glucose 6-phosphate (R00299, EC 2.7.1.2). Catalysed by glucokinase: glcK_1 (Aargi30884_11820), glcK_2 (Aargi30884_17830), Aargi30884_20430, glcK_3 (Aargi30884_22680).
  D-Glucose 6-phosphate <=> D-Fructose 6-phosphate (R00771, EC 5.3.1.9). Catalysed by glucose-6-phosphate isomerase: pgi; glucose-6-phosphate isomerase, archaeal: Aargi30884_11600.
  1D-myo-Inositol 3-phosphate <=> myo-Inositol. 1D-myo-Inositol 3-phosphate + H2O <=> myo-Inositol + Orthophosphate (R01187, EC 3.1.3.25). Catalysed by myo-inositol-1(or 4)-monophosphatase: Aargi30884_05740, suhB (Aargi30884_26110).
  Starch <=> D-Glucose 1-phosphate. Starch + Orthophosphate <=> Amylose + D-Glucose 1-phosphate (R02111, EC 2.4.1.1). Catalysed by glycogen phosphorylase: Aargi30884_27010; 4-alpha-glucanotransferase: malA (Aargi30884_12120); pullulanase: amyX (Aargi30884_27020).
  Starch <=> Maltose + Dextrin. Starch <=> Dextrin + Maltose (R02112, EC 3.2.1.133). Catalysed by cyclomaltodextrinase / maltogenic alpha-amylase / neopullulanase: Aargi30884_12090.
  Maltodextrin <=> Maltose. Maltodextrin + H2O <=> Maltose (R11262, EC 3.2.1.133). Catalysed by cyclomaltodextrinase / maltogenic alpha-amylase / neopullulanase: Aargi30884_12090.
  L-Threonine <=> Glycine. L-Threonine <=> Glycine + Acetaldehyde (R00751, EC 4.1.2.48). Catalysed by threonine aldolase: Aargi30884_03140.
  L-Threonine <=> 2-Oxobutanoate. L-Threonine <=> 2-Oxobutanoate + Ammonia (R00996, EC 4.3.1.19). Catalysed by threonine dehydratase: Aargi30884_10740.
  Aminofructose 6-phosphate <=> Iminoerythrose 4-phosphate. Aminofructose 6-phosphate + D-Ribose 5-phosphate <=> Iminoerythrose 4-phosphate + Sedoheptulose 7-phosphate (R06590, EC 2.2.1.1). Catalysed by transketolase: Aargi30884_11320, tkt.
  AMP <=> ADP. ATP + AMP <=> 2 ADP (R00127, EC 2.7.4.3). Catalysed by adenylate kinase: adk (Aargi30884_25160).
  IMP <=> 1-(5'-Phosphoribosyl)-5-formamido-4-imidazolecarboxamide. IMP + H2O <=> 1-(5'-Phosphoribosyl)-5-formamido-4-imidazolecarboxamide (R01127, EC 3.5.4.10). Catalysed by phosphoribosylaminoimidazolecarboxamide formyltransferase / IMP cyclohydrolase: purH (Aargi30884_21060).
  IMP <=> Xanthosine 5'-phosphate. IMP + NAD+ + H2O <=> Xanthosine 5'-phosphate + NADH + H+ (R01130, EC 1.1.1.205). Catalysed by IMP dehydrogenase: Aargi30884_26510.
  Xanthosine 5'-phosphate <=> Xanthine. Xanthosine 5'-phosphate + Diphosphate <=> Xanthine + 5-Phospho-alpha-D-ribose 1-diphosphate (R02142, EC 2.4.2.22, 2.4.2.8). Catalysed by hypoxanthine phosphoribosyltransferase: hpt (Aargi30884_18890); xanthine phosphoribosyltransferase: xpt1 (Aargi30884_03180).
  Xanthosine 5'-phosphate <=> Xanthosine. Xanthosine 5'-phosphate + H2O <=> Xanthosine + Orthophosphate (R02719, EC 3.1.3.5). Catalysed by 5'-nucleotidase: Aargi30884_05360.
  Xanthosine <=> Xanthine. Xanthosine + Orthophosphate <=> Xanthine + alpha-D-Ribose 1-phosphate (R02297, EC 2.4.2.1). Catalysed by purine-nucleoside phosphorylase: pupG (Aargi30884_26210); purine-nucleoside phosphorylase: Aargi30884_26290.
  L-Asparagine <=> L-Aspartate. ATP + L-Aspartate + Ammonia <=> AMP + Diphosphate + L-Asparagine (R00483, EC 6.3.1.1). Catalysed by aspartate--ammonia ligase: asnA (Aargi30884_02530).
  L-Asparagine <=> L-Aspartate. L-Asparagine + H2O <=> L-Aspartate + Ammonia (R00485, EC 3.5.1.1). Catalysed by L-asparaginase: ansA (Aargi30884_29030).
  L-Asparagine <=> L-Aspartate. ATP + L-Aspartate + L-Glutamine + H2O <=> AMP + Diphosphate + L-Asparagine + L-Glutamate (R00578, EC 6.3.5.4). Catalysed by asparagine synthase (glutamine-hydrolysing): asnB (Aargi30884_06410), asnO (Aargi30884_08910).
  (S)-Lactate <=> Pyruvate. (S)-Lactate + NAD+ <=> Pyruvate + NADH + H+ (R00703, EC 1.1.1.27). Catalysed by L-lactate dehydrogenase: ldh2 (Aargi30884_27360).
  5-Phosphoribosylamine <=> 5-Phospho-alpha-D-ribose 1-diphosphate. 5-Phosphoribosylamine + Diphosphate + L-Glutamate <=> L-Glutamine + 5-Phospho-alpha-D-ribose 1-diphosphate + H2O (R01072, EC 2.4.2.14). Catalysed by amidophosphoribosyltransferase: Aargi30884_28180.
  Butanoyl-CoA <=> Crotonoyl-CoA. Butanoyl-CoA + FAD <=> FADH2 + Crotonoyl-CoA (R01175, EC 1.3.8.1). Catalysed by butyryl-CoA dehydrogenase: bcd2 (Aargi30884_03080).
  beta-D-Glucose <=> beta-D-Glucose 6-phosphate. ATP + beta-D-Glucose <=> ADP + beta-D-Glucose 6-phosphate (R01600, EC 2.7.1.2). Catalysed by glucokinase: glcK_1, glcK_2, Aargi30884_20430, glcK_3.
  alpha-D-Glucose <=> alpha-D-Glucose 6-phosphate. ATP + alpha-D-Glucose <=> ADP + alpha-D-Glucose 6-phosphate (R01786, EC 2.7.1.2). Catalysed by glucokinase: glcK_1, glcK_2, Aargi30884_20430, glcK_3.
  Prunasin <=> Mandelonitrile. Prunasin + H2O <=> Mandelonitrile + D-Glucose (R02558, EC 3.2.1.21). Catalysed by beta-glucosidase: Aargi30884_17630.
  Prunasin <=> Amygdalin. Prunasin + D-Glucose <=> Amygdalin + H2O (R02985, EC 3.2.1.21). Catalysed by beta-glucosidase: Aargi30884_17630.
  (S)-3-Hydroxybutanoyl-CoA <=> Crotonoyl-CoA. (S)-3-Hydroxybutanoyl-CoA <=> Crotonoyl-CoA + H2O (R03026, EC 4.2.1.150). Catalysed by short-chain-enoyl-CoA hydratase: crt (Aargi30884_03120).
  (S)-2-Methylbutanoyl-CoA <=> 2-Methylbut-2-enoyl-CoA. (S)-2-Methylbutanoyl-CoA + Acceptor <=> 2-Methylbut-2-enoyl-CoA + Reduced acceptor (R03172, EC 1.3.8.1). Catalysed by butyryl-CoA dehydrogenase: bcd2.
  5-Phosphoribosylamine <=> 5'-Phosphoribosylglycinamide. ATP + 5-Phosphoribosylamine + Glycine <=> ADP + Orthophosphate + 5'-Phosphoribosylglycinamide (R04144, EC 6.3.4.13). Catalysed by phosphoribosylamine---glycine ligase: purD (Aargi30884_19890).
  5'-Phosphoribosylglycinamide <=> 5'-Phosphoribosyl-N-formylglycinamide. 10-Formyltetrahydrofolate + 5'-Phosphoribosylglycinamide <=> Tetrahydrofolate + 5'-Phosphoribosyl-N-formylglycinamide (R04325, EC 2.1.2.2). Catalysed by phosphoribosylglycinamide formyltransferase 1: purN (Aargi30884_21070).
  5'-Phosphoribosyl-N-formylglycinamide <=> 2-(Formamido)-N1-(5'-phosphoribosyl)acetamidine. ATP + 5'-Phosphoribosyl-N-formylglycinamide + L-Glutamine + H2O <=> ADP + Orthophosphate + 2-(Formamido)-N1-(5'-phosphoribosyl)acetamidine + L-Glutamate (R04463, EC 6.3.5.3). Catalysed by phosphoribosylformylglycinamidine synthase: purQ_purL (Aargi30884_21090).
  2-(Formamido)-N1-(5'-phosphoribosyl)acetamidine <=> Aminoimidazole ribotide. ATP + 2-(Formamido)-N1-(5'-phosphoribosyl)acetamidine <=> ADP + Orthophosphate + Aminoimidazole ribotide (R04208, EC 6.3.3.1). Catalysed by phosphoribosylformylglycinamidine cyclo-ligase: purM (Aargi30884_21080).
  5-Carboxyamino-1-(5-phospho-D-ribosyl)imidazole <=> 1-(5-Phospho-D-ribosyl)-5-amino-4-imidazolecarboxylate (R07405, EC 5.4.99.18). Catalysed by 5-(carboxyamino)imidazole ribonucleotide mutase: purE (Aargi30884_21100).
  1-(5-Phospho-D-ribosyl)-5-amino-4-imidazolecarboxylate <=> 1-(5'-Phosphoribosyl)-5-amino-4-(N-succinocarboxamide)-imidazole. ATP + 1-(5-Phospho-D-ribosyl)-5-amino-4-imidazolecarboxylate + L-Aspartate <=> ADP + Orthophosphate + 1-(5'-Phosphoribosyl)-5-amino-4-(N-succinocarboxamide)-imidazole (R04591, EC 6.3.2.6). Catalysed by phosphoribosylaminoimidazole-succinocarboxamide synthase: purC (Aargi30884_05150).
  1-(5'-Phosphoribosyl)-5-amino-4-(N-succinocarboxamide)-imidazole <=> 1-(5'-Phosphoribosyl)-5-amino-4-imidazolecarboxamide. 1-(5'-Phosphoribosyl)-5-amino-4-(N-succinocarboxamide)-imidazole <=> Fumarate + 1-(5'-Phosphoribosyl)-5-amino-4-imidazolecarboxamide (R04559, EC 4.3.2.2). Catalysed by adenylosuccinate lyase: Aargi30884_05160.
  1-(5'-Phosphoribosyl)-5-amino-4-imidazolecarboxamide <=> 1-(5'-Phosphoribosyl)-5-formamido-4-imidazolecarboxamide. 10-Formyltetrahydrofolate + 1-(5'-Phosphoribosyl)-5-amino-4-imidazolecarboxamide <=> Tetrahydrofolate + 1-(5'-Phosphoribosyl)-5-formamido-4-imidazolecarboxamide (R04560, EC 2.1.2.3). Catalysed by phosphoribosylaminoimidazolecarboxamide formyltransferase / IMP cyclohydrolase: purH.
  Links Sinigrin and Sinigrin-6-phosphate. Sinigrin + Protein N(pi)-phospho-L-histidine <=> Sinigrin-6-phosphate + Protein histidine (R13791, EC 2.7.1.-). Catalysed by beta-glucoside PTS system EIICBA component: Aargi30884_08820, bglC (Aargi30884_11300), Aargi30884_17750, Aargi30884_19350, Aargi30884_19680, Aargi30884_22840.
  Sinigrin-6-phosphate + H2O <=> Allyl isothiocyanate + Sulfate + D-Glucose 6-phosphate (R13792, EC 3.2.1.86). Catalysed by 6-phospho-beta-glucosidase: bgla_1 (Aargi30884_08810), ascB (Aargi30884_11290), bglA_1 (Aargi30884_17620), bgla_2 (Aargi30884_17640), Aargi30884_17710, bglA_2 (Aargi30884_17720), Aargi30884_17740, bgl2 (Aargi30884_17880), bglA_3 (Aargi30884_19330), bglA_4 (Aargi30884_19340), bglA_5 (Aargi30884_19650), Aargi30884_19660, Aargi30884_21620, bglA_6 (Aargi30884_22860).

Other genes on the map:
  ppdK (Aargi30884_00670): pyruvate, phosphate dikinase [K01006; EC 2.7.9.1]

Modules complete in this genome:
  Cysteine biosynthesis, serine => cysteine (M00021)
  Riboflavin biosynthesis, plants and bacteria, GTP => riboflavin/FMN/FAD (M00125)
  dTDP-L-Rha biosynthesis, Glc-1P => dTDP-L-Rha (M00793)

Related pathways:
  Glycolysis / Gluconeogenesis; Citrate cycle (TCA cycle); Pentose phosphate pathway; Arginine biosynthesis; Purine metabolism; Alanine, aspartate and glutamate metabolism; Glycine, serine and threonine metabolism; Monobactam biosynthesis; Cysteine and methionine metabolism; Valine, leucine and isoleucine degradation; Lysine biosynthesis; Histidine metabolism; Tryptophan metabolism; Phenylalanine, tyrosine and tryptophan biosynthesis; Novobiocin biosynthesis; Phosphonate and phosphinate metabolism; Cyanoamino acid metabolism; Starch and sucrose metabolism; Streptomycin biosynthesis; Polyketide sugar unit biosynthesis; Acarbose and validamycin biosynthesis; Glycerophospholipid metabolism; Glyoxylate and dicarboxylate metabolism; Butanoate metabolism; Riboflavin metabolism; Pantothenate and CoA biosynthesis; Porphyrin metabolism; Terpenoid backbone biosynthesis; Biosynthesis of various plant secondary metabolites; Biosynthesis of vancomycin group antibiotics
